# Cardiolipin Biosynthesis CL(22:6(4Z,7Z,10Z,13Z,16Z,19Z)/22:5(7Z,10Z,13Z,16Z,19Z)/16:1(9Z)/22:5(7Z,10Z,13Z,16Z,19Z)) (SMP0255567)

Organism: Homo sapiens
Category: Metabolite Pathway / Metabolic

## Summary
Cardiolipin (CL) is an important component of the inner mitochondrial membrane where it constitutes about 20% of the total lipid composition. It is essential for the optimal function of numerous enzymes that are involved in mitochondrial energy metabolism (Wikipedia). Cardiolipin biosynthesis occurs mainly in the mitochondria, but there also exists an alternative synthesis route for CDP-diacylglycerol that takes place in the endoplasmic reticulum. This second route may supplement this pathway. All membrane-localized enzymes are coloured dark green in the image. First, dihydroxyacetone phosphate (or glycerone phosphate) from glycolysis is used by the cytosolic enzyme glycerol-3-phosphate dehydrogenase [NAD(+)] to synthesize sn-glycerol 3-phosphate. Second, the mitochondrial outer membrane enzyme glycerol-3-phosphate acyltransferase esterifies an acyl-group to the sn-1 position of sn-glycerol 3-phosphate to form 1-acyl-sn-glycerol 3-phosphate (lysophosphatidic acid or LPA). Third, the enzyme 1-acyl-sn-glycerol-3-phosphate acyltransferase converts LPA into phosphatidic acid (PA or 1,2-diacyl-sn-glycerol 3-phosphate) by esterifying an acyl-group to the sn-2 position of the glycerol backbone. PA is then transferred to the inner mitochondrial membrane to continue cardiolipin synthesis. Fourth, magnesium-dependent phosphatidate cytidylyltransferase catalyzes the conversion of PA into CDP-diacylglycerol. Fifth, CDP-diacylglycerol--glycerol-3-phosphate 3-phosphatidyltransferase synthesizes phosphatidylglycerophosphate (PGP). Sixth, phosphatidylglycerophosphatase and protein-tyrosine phosphatase dephosphorylates PGP to form phosphatidylglycerol (PG). Last, cardiolipin synthase catalyzes the synthesis of cardiolipin by transferring a phosphatidyl group from a second CDP-diacylglycerol to PG. It requires a divalent metal cation cofactor.

## Reactions among these elements
1. Dihydroxyacetone phosphate + NADH => Glycerol 3-phosphate + NAD; enzyme: Glycerol-3-phosphate dehydrogenase [NAD(+)], cytoplasmic (GPD1)
2. Docosahexaenoyl-CoA + Glycerol 3-phosphate => Coenzyme A + LysoPA(22:6(4Z,7Z,10Z,13Z,16Z,19Z)/0:0); enzyme: Glycerol-3-phosphate acyltransferase (GPAM)
3. LysoPA(22:6(4Z,7Z,10Z,13Z,16Z,19Z)/0:0) + Clupanodonoyl-CoA => PA(22:6(4Z,7Z,10Z,13Z,16Z,19Z)/22:5(7Z,10Z,13Z,16Z,19Z)) + Coenzyme A; enzyme: 1-Acyl-sn-glycerol-3-phosphate acyltransferase epsilon (AGPAT5)
4. Cytidine triphosphate + PA(22:6(4Z,7Z,10Z,13Z,16Z,19Z)/22:5(7Z,10Z,13Z,16Z,19Z)) => Pyrophosphate + CDP-DG(22:6(4Z,7Z,10Z,13Z,16Z,19Z)/22:5(7Z,10Z,13Z,16Z,19Z)); enzyme: Phosphatidate cytidylyltransferase 2 (CDS2)
5. CDP-DG(22:6(4Z,7Z,10Z,13Z,16Z,19Z)/22:5(7Z,10Z,13Z,16Z,19Z)) + Glycerol 3-phosphate => PGP(22:6(4Z,7Z,10Z,13Z,16Z,19Z)/22:5(7Z,10Z,13Z,16Z,19Z)) + Cytidine monophosphate; enzyme: CDP-diacylglycerol--glycerol-3-phosphate 3-phosphatidyltransferase, mitochondrial (PGS1)

## Proteins
Glycerol-3-phosphate dehydrogenase [NAD(+)], cytoplasmic (GPD1, P21695); 1-Acyl-sn-glycerol-3-phosphate acyltransferase epsilon (AGPAT5, Q9NUQ2); Phosphatidate cytidylyltransferase 2 (CDS2, O95674); CDP-diacylglycerol--glycerol-3-phosphate 3-phosphatidyltransferase, mitochondrial (PGS1, Q32NB8); Phosphatidylglycerophosphatase and protein-tyrosine phosphatase 1 (PTPMT1, Q8WUK0); Cardiolipin synthase (CRLS1, Q9UJA2); Glycerol-3-phosphate acyltransferase

## Genes in the diagram
GPAM

## Metabolites
CDP-DG(16:1(9Z)/22:5(7Z,10Z,13Z,16Z,19Z)); CDP-DG(22:6(4Z,7Z,10Z,13Z,16Z,19Z)/22:5(7Z,10Z,13Z,16Z,19Z)); Clupanodonoyl-CoA; Coenzyme A; Cytidine monophosphate; Cytidine triphosphate; Dihydroxyacetone phosphate; Docosahexaenoyl-CoA; Glycerol 3-phosphate; Hydrogen Ion; LysoPA(22:6(4Z,7Z,10Z,13Z,16Z,19Z)/0:0); NAD; NADH; PA(22:6(4Z,7Z,10Z,13Z,16Z,19Z)/22:5(7Z,10Z,13Z,16Z,19Z)); PG(16:0/16:0); PGP(22:6(4Z,7Z,10Z,13Z,16Z,19Z)/22:5(7Z,10Z,13Z,16Z,19Z)); Phosphate; Pyrophosphate; Water

## References
PMID 16678169, PMID 21173190, PMID 22409430, PMID 16460752, PMID 24549054, PMID 7772607, PMID 14702039, PMID 17974005